Glycine and Serine Metabolism in Escherichia coli str. K-12 substr. MG1655
Subsystem of ReBMGly (HelgeMonsson/MasterThesis), a genome-scale metabolic model of Escherichia coli str. K-12 substr. MG1655. It holds 18 reactions and 20 genes.
The model file names no subsystems; reactions are grouped by the subsystem or pathway that their identifiers have in BiGG, VMH, KEGG or MetaCyc, so a group may be only a fragment of its pathway.

1. 4-hydroxy-L-threonine aldolase (4HTHRA)
   4-Hydroxy-L-threonine ⇌ Glycolaldehyde + Glycine  (cytosol)
   Genes: ltaE

2. Glycine hydroxymethyltransferase, reversible (GHMT2r), EC 2.1.2.1
   L-Serine + 5,6,7,8-Tetrahydrofolate ⇌ Glycine + H2O + 5,10-Methylenetetrahydrofolate  (cytosol)
   Genes: glyA

3. Glycine C-acetyltransferase (GLYAT), EC 2.3.1.29, 2.3.1.37
   Acetyl-CoA + Glycine ⇌ L-2-Amino-3-oxobutanoate + Coenzyme A  (cytosol)
   Genes: kbl

4. (S)-alpha-hydroxyglutarate dehydrogenase (AHGDx), EC 1.1.1.272, 1.1.1.399, 1.1.1.
   (S)-2-Hydroxyglutarate + Nicotinamide adenine dinucleotide ⇌ 2-Oxoglutarate + H+ + Nicotinamide adenine dinucleotide - reduced  (cytosol)
   Genes: serA

5. (R)-alpha-hydroxyglutarate dehydrogenase (ARHGDx)
   Nicotinamide adenine dinucleotide + (R)-2-Hydroxyglutarate ⇌ 2-Oxoglutarate + H+ + Nicotinamide adenine dinucleotide - reduced  (cytosol)
   Genes: serA

6. D-serine dehydrogenase (DSERDHr)
   Nicotinamide adenine dinucleotide phosphate + D-Serine ⇌ 2-Aminomalonate semialdehyde + H+ + Nicotinamide adenine dinucleotide phosphate - reduced  (cytosol)
   Genes: ydfG

7. L-serine dehydrogenase (LSERDHr), EC 1.1.1.276
   Nicotinamide adenine dinucleotide phosphate + L-Serine ⇌ 2-Aminomalonate semialdehyde + H+ + Nicotinamide adenine dinucleotide phosphate - reduced  (cytosol)
   Genes: ydfG

8. Glycerate kinase (GLYCK2), EC 2.7.1.165, 2.7.1.31
   ATP + (R)-Glycerate → D-Glycerate 2-phosphate + ADP + H+  (cytosol)
   Genes: garK

9. N-methyltryptophan oxidase (MTRPOX), EC 1.5.3.2
   N-Methyltryptophan + H2O + O2 → Formaldehyde + Hydrogen peroxide + L-Tryptophan  (cytosol)
   Genes: solA

10. Phosphoglycerate dehydrogenase (PGCD), EC 1.1.1.95
   3-Phospho-D-glycerate + Nicotinamide adenine dinucleotide → 3-Phosphohydroxypyruvate + H+ + Nicotinamide adenine dinucleotide - reduced  (cytosol)
   Genes: serA

11. Phosphoserine transaminase (PSERT), EC 2.6.1.52
   3-Phosphohydroxypyruvate + L-Glutamate → 2-Oxoglutarate + O-Phospho-L-serine  (cytosol)
   Genes: serC

12. Phosphoserine phosphatase (L-serine) (PSP_L), EC 3.1.3.3
   H2O + O-Phospho-L-serine → Phosphate + L-Serine  (cytosol)
   Genes: serB

13. L-serine deaminase (SERD_L), EC 4.3.1.15, 4.3.1.17, 4.3.1.19
   L-Serine → Ammonium + Pyruvate  (cytosol)
   Genes: tdcG or sdaA or sdaB or tnaA or tdcB

14. Phospho-L-serine phosphatase (periplasmic) (PSP_Lpp), EC 3.1.3.3
   H2O + O-Phospho-L-serine → Phosphate + L-Serine  (periplasm)
   Genes: aphA or phoA

15. Sarcosine oxidase (SARCOX), EC 1.5.3.1
   H2O + O2 + Sarcosine → Formaldehyde + Glycine + Hydrogen peroxide  (cytosol)
   Genes: solA

16. D-serine deaminase (SERD_D), EC 4.3.1.18
   D-Serine → Ammonium + Pyruvate  (cytosol)
   Genes: dsdA

17. S-2-hydroxyglutarate oxidase (SHGO)
   (S)-2-Hydroxyglutarate + O2 → 2-Oxoglutarate + Hydrogen peroxide  (cytosol)
   Genes: lhgD

18. L-threonine dehydrogenase (THRD), EC 1.1.1.103
   Nicotinamide adenine dinucleotide + L-Threonine → L-2-Amino-3-oxobutanoate + H+ + Nicotinamide adenine dinucleotide - reduced  (cytosol)
   Genes: tdh or yiaY

Genes: ltaE, serA, ydfG, glyA, kbl, garK, solA, serC, serB, aphA, phoA, dsdA, tdcG, sdaA, sdaB, tnaA, tdcB, lhgD, tdh, yiaY